Model Exported from COBRA Toolbox (hongzhonglu/yeast_GEM_multi_omics_analysis): N-glycan biosynthesis
Organism: Saccharomyces cerevisiae S288C
9 reactions and 18 genes.

- beta-D-mannosyldiacetylchitobiosyldiphosphodolichol + GDP-alpha-D-mannose + H+ → alpha-D-mannosyl-beta-D-mannosyldiacetylchitobiosyldiphosphodolichol + GDP in the cytoplasm. alpha 1,2-mannosyltransferase, encoded by KTR4 or KTR3 or KRE2 or YUR1 or KTR2 or KTR5 or KTR1 or KTR6. model.S(604,171) curated (PR #222)
- dolichyl phosphate + GDP-alpha-D-mannose → dolichyl D-mannosyl phosphate + GDP + H+ in the cytoplasm. dolichyl-phosphate D-mannosyltransferase, encoded by DPM1. model.S(601,318) curated (PR #222)
- dolichyl D-mannosyl phosphate → dolichyl phosphate + mannan in the cytoplasm. dolichyl-phosphate-mannose--protein mannosyltransferase, encoded by (PMT2 and PMT1) or PMT5 or PMT4 or PMT3. model.S(602,319) curated (PR #222)
- dolichyl D-mannosyl phosphate + G10596 ⇌ dolichyl phosphate + G10597 in the cytoplasm. Dol-P-Man:Man(7)GlcNAc(2)-PP-Dol alpha-1,6-mannosyltransferase (EC 2.4.1.260) (Asparagine-linked glycosylation protein 12) (Dolichyl-P-Man:Man(7)GlcNAc(2)-PP-dolichyl-alpha-1,6-mannosyltransferase) (Extracellular mutant protein 39) (Mannosyltransferase ALG12), encoded by ALG12. added after new annotation (PR #142)
- H+ + Dolichyl beta-D-glucosyl phosphate + G00007 ⇌ dolichyl phosphate + G10598 in the cytoplasm. dolichyl beta-D-glucosyl phosphate:D-Man-alpha-(1->2)-D-Man-alpha-(1->2)-D-Man-alpha-(1->3)-[D-Man-alpha-(1->2)-D-Man-alpha-(1->3)-[D-Man-alpha-(1->2)-D-Man-alpha-(1->6)]-D-Man-alpha-(1->6)]-D-Man-beta-(1->4)-D-GlcNAc-beta-(1->4)-D-GlcNAc-diphosphodolichol alpha-1,3-glucosyltransferase, encoded by ALG6. added after new annotation (PR #142) | model.S(602,3681) curated (PR #222)
- H2O + G00171 ⇌ D-glucose + G00010 in the cytoplasm. Glucosidase 2 subunit alpha (EC 3.2.1.84) (Alpha-glucosidase II subunit alpha) (Glucosidase II subunit alpha) (Reversal of TOR2 lethality protein 2), encoded by ROT2. added after new annotation (PR #142)
- H2O + G00010 ⇌ D-glucose + G00011 in the cytoplasm. Glucosidase 2 subunit alpha (EC 3.2.1.84) (Alpha-glucosidase II subunit alpha) (Glucosidase II subunit alpha) (Reversal of TOR2 lethality protein 2), encoded by ROT2. added after new annotation (PR #142)
- GDP-alpha-D-mannose + G00003 ⇌ H+ + GDP + G00004 in the cytoplasm. Alpha-1,3/1,6-mannosyltransferase ALG2 (EC 2.4.1.132) (EC 2.4.1.257) (Asparagine-linked glycosylation protein 2) (GDP-Man:Man(1)GlcNAc(2)-PP-Dol alpha-1,3-mannosyltransferase) (GDP-Man:Man(1)GlcNAc(2)-PP-dolichol mannosyltransferase) (GDP-Man:Man(2)GlcNAc(2)-PP-Dol alpha-1,6-mannosyltransferase), encoded by ALG2. added after new annotation (PR #142)
- GDP-alpha-D-mannose + G00004 ⇌ H+ + GDP + G00005 in the cytoplasm. GDP-D-mannose:D-Man-alpha-(1->3)-D-Man-beta-(1->4)-D-GlcNAc-beta-(1->4)-D-GlcNAc-diphosphodolichol alpha-6-mannosyltransferase, encoded by ALG2. added after new annotation (PR #142)